A KEGG organism pathway
Organism: Streptomyces sp. FR-008 (Prokaryotes > Bacteria > Actinomycetota > Streptomyces)
Projected from a reference pathway through KEGG orthologs, so not all of it need apply to this organism.
Only part of this genome's gene assignments is listed here.

## Reaction sequence 1 (genes listed for only part of it)
1) L-Aspartate => 4-Phospho-L-aspartate. ATP + L-Aspartate <=> ADP + 4-Phospho-L-aspartate (R00480, EC 2.7.2.4). Catalysed by aspartate kinase: SFR_3347.
2) 4-Phospho-L-aspartate => L-Aspartate 4-semialdehyde. Reaction R02291.
3) L-Aspartate 4-semialdehyde => (2S,4S)-4-Hydroxy-2,3,4,5-tetrahydrodipicolinate. Reaction R10147.
4) (2S,4S)-4-Hydroxy-2,3,4,5-tetrahydrodipicolinate => 2,3,4,5-Tetrahydrodipicolinate. 2,3,4,5-Tetrahydrodipicolinate + NAD+ + H2O <=> (2S,4S)-4-Hydroxy-2,3,4,5-tetrahydrodipicolinate + NADH + H+ (R04198, EC 1.17.1.8). Catalysed by 4-hydroxy-tetrahydrodipicolinate reductase: dapB (SFR_1488). Alternatively: 2,3,4,5-Tetrahydrodipicolinate + NADP+ + H2O <=> (2S,4S)-4-Hydroxy-2,3,4,5-tetrahydrodipicolinate + NADPH + H+ (R04199, EC 1.17.1.8). Catalysed by 4-hydroxy-tetrahydrodipicolinate reductase: dapB.
5) 2,3,4,5-Tetrahydrodipicolinate => N-Succinyl-2-L-amino-6-oxoheptanedioate. Succinyl-CoA + 2,3,4,5-Tetrahydrodipicolinate + H2O <=> CoA + N-Succinyl-2-L-amino-6-oxoheptanedioate (R04365, EC 2.3.1.117). Catalysed by 2,3,4,5-tetrahydropyridine-2,6-dicarboxylate N-succinyltransferase: SFR_5786.
6) N-Succinyl-2-L-amino-6-oxoheptanedioate <=> N-Succinyl-LL-2,6-diaminoheptanedioate. N-Succinyl-LL-2,6-diaminoheptanedioate + 2-Oxoglutarate <=> N-Succinyl-2-L-amino-6-oxoheptanedioate + L-Glutamate (R04475, EC 2.6.1.17). Catalysed by acetylornithine/N-succinyldiaminopimelate aminotransferase: argD (SFR_6141).
7) N-Succinyl-LL-2,6-diaminoheptanedioate => LL-2,6-Diaminoheptanedioate. N-Succinyl-LL-2,6-diaminoheptanedioate + H2O <=> Succinate + LL-2,6-Diaminoheptanedioate (R02734, EC 3.5.1.18). Catalysed by succinyl-diaminopimelate desuccinylase: dapE (SFR_2176).
8) LL-2,6-Diaminoheptanedioate <=> meso-2,6-Diaminoheptanedioate (R02735, EC 5.1.1.7). Catalysed by diaminopimelate epimerase: SFR_1427.
9) meso-2,6-Diaminoheptanedioate => L-Lysine. Reaction R00451.

## Further reactions
  2-Oxoadipate <=> L-2-Aminoadipate. L-2-Aminoadipate + 2-Oxoglutarate <=> 2-Oxoadipate + L-Glutamate (R01939, EC 2.6.1.39). Catalysed by 2-aminoadipate transaminase: SFR_4190.
  UDP-N-acetylmuramoyl-L-alanyl-gamma-D-glutamyl-meso-2,6-diaminopimelate => UDP-N-acetylmuramoyl-L-alanyl-D-glutamyl-6-carboxy-L-lysyl-D-alanyl-D-alanine. ATP + UDP-N-acetylmuramoyl-L-alanyl-gamma-D-glutamyl-meso-2,6-diaminopimelate + D-Alanyl-D-alanine <=> ADP + Orthophosphate + UDP-N-acetylmuramoyl-L-alanyl-D-glutamyl-6-carboxy-L-lysyl-D-alanyl-D-alanine (R04617, EC 6.3.2.10). Catalysed by UDP-N-acetylmuramoyl-tripeptide--D-alanyl-D-alanine ligase: murF (SFR_5616).

The pathway described above: Lysine biosynthesis - Streptomyces sp. FR-008
KEGG pathway stfr00300
Class: Metabolism > Amino acid metabolism
